Lactobacillus jensenii 115-3-CHN (Tjmoutinho/Lactobacillus): Purine metabolism
Organism: Lactobacillus jensenii
38 reactions and 27 genes.
The model file names no subsystems; reactions are grouped by the subsystem or pathway that their identifiers have in BiGG, VMH, KEGG or MetaCyc, so a group may be only a fragment of its pathway.

reaction | equation | compartment | EC | gene rule | PMID
ATP phosphohydrolase (protein-secreting) | H2O + ATP -> ADP + Phosphate + H+ | cytosol | 3.6.1.15, 3.6.1.3, 3.6.1.5 | 575605_._3_._peg_._1377 | -
guanosine-3',5'-bis(diphosphate) 3'-diphosphohydrolase | H2O + Guanosine 3',5'-bis(diphosphate) -> PPi + GDP | cytosol | 3.1.7.2 | 575605_._3_._peg_._191 | -
ATP:AMP phosphotransferase | ATP + AMP + H+ <-> 2 ADP | cytosol | 2.7.4.3 | 575605_._3_._peg_._889 | -
2'-Deoxyguanosine 5'-triphosphate:oxydized-thioredoxin 2'-oxidoreductase | GTP + trdrd -> H2O + dGTP + trdox | cytosol | 1.17.4.2 | 575605_._3_._peg_._1017 | -
ATP:dGDP phosphotransferase | ATP + dGDP <-> ADP + dGTP | cytosol | 2.7.4.6 | 575605_._3_._peg_._1380 | -
rxn04457 | 5-Hydroxy-2-oxo-4-ureido-2,5-dihydro-1H-imidazole-5-carboxylate -> CO2 + (R)-Allantoin | cytosol | - | - | -
ATP:deoxyguanosine 5'-phosphotransferase | ATP + Deoxyguanosine <-> ADP + H+ + dGMP | cytosol | 2.7.1.113 | ((575605_._3_._peg_._1145 or 575605_._3_._peg_._1146) and (575605_._3_._peg_._1145 or 575605_._3_._peg_._1146)) or (575605_._3_._peg_._1145 or 575605_._3_._peg_._1146) | -
ATP:(d)GMP phosphotransferase | ATP + H+ + dGMP <-> ADP + dGDP | cytosol | 2.7.4.12, 2.7.4.8 | 575605_._3_._peg_._308 or 575605_._3_._peg_._308 | -
Adenosine ribohydrolase | H2O + Adenosine <-> D-Ribose + Adenine | cytosol | 3.2.2.1, 3.2.2.7, 3.2.2.8 | 575605_._3_._peg_._1050 or 575605_._3_._peg_._709 or 575605_._3_._peg_._953 | -
Xanthosine ribohydrolase | H2O + Xanthosine <-> D-Ribose + XAN | cytosol | 3.2.2.1, 3.2.2.8 | 575605_._3_._peg_._1050 or 575605_._3_._peg_._709 or 575605_._3_._peg_._953 | -
Inosine ribohydrolase | H2O + Inosine <-> D-Ribose + HYXN | cytosol | 3.2.2.1, 3.2.2.2, 3.2.2.8 | 575605_._3_._peg_._1050 or 575605_._3_._peg_._709 or 575605_._3_._peg_._953 | -
Guanosine ribohydrolase | H2O + Guanosine <-> D-Ribose + Guanine | cytosol | 3.2.2.1, 3.2.2.8 | 575605_._3_._peg_._1050 or 575605_._3_._peg_._709 or 575605_._3_._peg_._953 | -
GMP:diphosphate 5-phospho-alpha-D-ribosyltransferase | PRPP + Guanine -> PPi + H+ + GMP | cytosol | 2.4.2.22, 2.4.2.7, 2.4.2.8 | 575605_._3_._peg_._525 | -
inosine-5'-phosphate:NADP+ oxidoreductase (aminating) | NADPH + 2 H+ + GMP -> NADP + NH3 + IMP | cytosol | 1.6.6.8, 1.7.1.7 | 575605_._3_._peg_._1182 | -
IMP:L-aspartate ligase (GDP-forming) | GTP + L-Aspartate + IMP -> Phosphate + GDP + 2 H+ + Adenylosuccinate | cytosol | 6.3.4.4 | 575605_._3_._peg_._1183 | -
N6-(1,2-dicarboxyethyl)AMP AMP-lyase (fumarate-forming) | Adenylosuccinate <-> AMP + Fumarate | cytosol | 4.3.2.2 | 575605_._3_._peg_._1184 or 575605_._3_._peg_._1184 | -
1-(5'-Phosphoribosyl)-5-amino-4-(N-succinocarboxamide)-imidazole AMP-lyase | SAICAR <-> H+ + Fumarate + AICAR | cytosol | 4.3.2.2 | 575605_._3_._peg_._1184 or 575605_._3_._peg_._1184 | -
IMP:NAD+ oxidoreductase | H2O + NAD + IMP <-> NADH + H+ + XMP | cytosol | 1.1.1.205 | 575605_._3_._peg_._99 | -
Xanthosine-5'-phosphate:L-glutamine amido-ligase (AMP-forming) | H2O + ATP + L-Glutamine + XMP -> PPi + AMP + L-Glutamate + 3 H+ + GMP | cytosol | 6.3.5.2 | - | -
ATP:GMP phosphotransferase | ATP + H+ + GMP <-> ADP + GDP | cytosol | 2.7.4.8 | 575605_._3_._peg_._308 or 575605_._3_._peg_._308 | -
Guanine aminohydrolase | H2O + H+ + Guanine -> NH3 + XAN | cytosol | 3.5.4.3 | 575605_._3_._peg_._123 or 575605_._3_._peg_._98 | -
XMP:pyrophosphate phosphoribosyltransferase | PRPP + XAN -> PPi + H+ + XMP | cytosol | 2.4.2.22, 2.4.2.8 | 575605_._3_._peg_._525 or (575605_._3_._peg_._963 or 575605_._3_._peg_._964) | -
IMP:diphosphate phospho-D-ribosyltransferase | PRPP + HYXN -> PPi + H+ + IMP | cytosol | 2.4.2.8 | 575605_._3_._peg_._525 | -
AMP:diphosphate phospho-D-ribosyltransferase | PRPP + Adenine -> PPi + AMP + H+ | cytosol | 2.4.2.7, 2.4.2.8 | 575605_._3_._peg_._230 | -
ATP:GDP phosphotransferase | ATP + GDP <-> ADP + GTP | cytosol | 2.7.4.6 | 575605_._3_._peg_._1380 | -
ATP:IDP phosphotransferase | ATP + IDP <-> ADP + ITP | cytosol | 2.7.4.6 | 575605_._3_._peg_._1380 | -
ADPribose ribophosphohydrolase | H2O + ADPribose -> AMP + 2 H+ + ribose-5-phosphate | cytosol | 3.6.1.-, 3.6.1.13, 3.6.1.21 | 575605_._3_._peg_._666 | -
ATP:deoxyadenosine 5'-phosphotransferase | ATP + Deoxyadenosine <-> ADP + H+ + dAMP | cytosol | 2.7.1.76 | (575605_._3_._peg_._1145 or 575605_._3_._peg_._1146) and (575605_._3_._peg_._1145 or 575605_._3_._peg_._1146) | -
ATP:dAMP phosphotransferase | ATP + H+ + dAMP <-> ADP + dADP | cytosol | 2.7.4.11, 2.7.4.3 | 575605_._3_._peg_._889 | -
ATP:dADP phosphotransferase | ATP + dADP <-> ADP + dATP | cytosol | 2.7.4.6 | 575605_._3_._peg_._1380 | -
ATP:GTP 3'-diphosphotransferase | ATP + GTP <-> AMP + 2 H+ + Guanosine 5'-triphosphate,3'-diphosphate | cytosol | 2.7.6.5 | 575605_._3_._peg_._191 or (575605_._3_._peg_._1376 or 575605_._3_._peg_._484) | -
2',3'-Cyclic AMP 3'-nucleotidohydrolase | H2O + 2',3'-Cyclic AMP -> H+ + 3'-AMP | cytosol | 3.1.4.16 | 575605_._3_._peg_._721 | -
2',3'-Cyclic GMP 3'-nucleotidohydrolase | H2O + 2',3'-Cyclic GMP -> H+ + Gp | cytosol | 3.1.4.16 | 575605_._3_._peg_._721 | -
ATP:adenosine 5'-phosphotransferase | ATP + Adenosine <-> ADP + AMP + H+ | cytosol | 2.7.1.20, 2.7.1.74 | 575605_._3_._peg_._548 | -
ATP:carbamate phosphotransferase | ATP + CO2 + NH3 <-> ADP + 2 H+ + Carbamoylphosphate | cytosol | 2.7.2.2 | 575605_._3_._peg_._1289 | -
Deoxyadenosine aminohydrolase | H2O + H+ + Deoxyadenosine -> NH3 + Deoxyinosine | cytosol | 3.5.4.4 | 575605_._3_._peg_._98 | -
Adenosine aminohydrolase | H2O + H+ + Adenosine -> NH3 + Inosine | cytosol | 3.5.4.4 | 575605_._3_._peg_._98 | -
2'-Deoxyadenosine 5'-triphosphate:oxydized-thioredoxin 2'-oxidoreductase | ATP + trdrd -> H2O + dATP + trdox | cytosol | 1.17.4.2 | 575605_._3_._peg_._1017 | -